A KEGG organism pathway
Organism: Streptococcus suis 98HAH33 (serotype 2) (Prokaryotes > Bacteria > Bacilli > Streptococcus)
Genes are placed on KEGG's reference pathway by orthology. The organism may not use every step.
Only part of this genome's gene assignments is listed here.

Reaction sequence 1
1) Oxaloacetate + Acetyl-CoA <=> Citrate. Citrate + CoA <=> Acetyl-CoA + H2O + Oxaloacetate (R00351, EC 2.3.3.5). Catalysed by 2-methylcitrate synthase: SSU98_1218.
2) Citrate <=> Isocitrate. Citrate <=> cis-Aconitate + H2O (R01325, EC 4.2.1.3). Catalysed by aconitate hydratase A / 2-methylisocitrate dehydratase: SSU98_1219. Then: Isocitrate <=> cis-Aconitate + H2O (R01900, EC 4.2.1.3). Catalysed by aconitate hydratase A / 2-methylisocitrate dehydratase: SSU98_1219. Alternatively: Citrate <=> Isocitrate (R01324, EC 4.2.1.3). Catalysed by aconitate hydratase A / 2-methylisocitrate dehydratase: SSU98_1219.
3) Isocitrate => 2-Oxoglutarate. Isocitrate + NADP+ <=> Oxalosuccinate + NADPH + H+ (R01899, EC 1.1.1.42). Catalysed by isocitrate dehydrogenase: SSU98_1216. Then: Oxalosuccinate <=> 2-Oxoglutarate + CO2 (R00268, EC 1.1.1.42). Catalysed by isocitrate dehydrogenase: SSU98_1216. Alternatively: Isocitrate + NADP+ <=> 2-Oxoglutarate + CO2 + NADPH + H+ (R00267, EC 1.1.1.42). Catalysed by isocitrate dehydrogenase: SSU98_1216.

Reaction sequence 2
1) Pyruvate + Thiamin diphosphate => 2-(alpha-Hydroxyethyl)thiamine diphosphate. Pyruvate + Thiamin diphosphate <=> 2-(alpha-Hydroxyethyl)thiamine diphosphate + CO2 (R00014, EC 1.2.4.1). Catalysed by pyruvate dehydrogenase E1 component subunit alpha: SSU98_1840; pyruvate dehydrogenase E1 component subunit beta: SSU98_1839.
2) 2-(alpha-Hydroxyethyl)thiamine diphosphate + Enzyme N6-(lipoyl)lysine <=> [Dihydrolipoyllysine-residue acetyltransferase] S-acetyldihydrolipoyllysine + Thiamin diphosphate (R03270, EC 1.2.4.1). Catalysed by pyruvate dehydrogenase E1 component subunit alpha: SSU98_1840; pyruvate dehydrogenase E1 component subunit beta: SSU98_1839.
3) [Dihydrolipoyllysine-residue acetyltransferase] S-acetyldihydrolipoyllysine <=> Acetyl-CoA + Enzyme N6-(dihydrolipoyl)lysine. Acetyl-CoA + Enzyme N6-(dihydrolipoyl)lysine <=> CoA + [Dihydrolipoyllysine-residue acetyltransferase] S-acetyldihydrolipoyllysine (R02569, EC 2.3.1.12). Catalysed by pyruvate dehydrogenase E2 component (dihydrolipoyllysine-residue acetyltransferase): SSU98_1838.
Alternative to steps 1-3: Pyruvate => Acetyl-CoA. Pyruvate + CoA + NAD+ <=> Acetyl-CoA + CO2 + NADH + H+ (R00209, EC 1.2.1.104). Catalysed by pyruvate dehydrogenase E1 component subunit alpha: SSU98_1840; pyruvate dehydrogenase E1 component subunit beta: SSU98_1839; dihydrolipoyl dehydrogenase: SSU98_1837; pyruvate dehydrogenase E2 component (dihydrolipoyllysine-residue acetyltransferase): SSU98_1838.
4) Enzyme N6-(dihydrolipoyl)lysine <=> Enzyme N6-(lipoyl)lysine. Enzyme N6-(dihydrolipoyl)lysine + NAD+ <=> Enzyme N6-(lipoyl)lysine + NADH + H+ (R07618, EC 1.8.1.4). Catalysed by dihydrolipoyl dehydrogenase: SSU98_1837.

The pathway described above: Citrate cycle (TCA cycle) - Streptococcus suis 98HAH33 (serotype 2)
KEGG pathway ssv00020
Class: Metabolism > Carbohydrate metabolism

The citrate cycle (TCA cycle, Krebs cycle) is an important aerobic pathway for the final steps of the oxidation of carbohydrates and fatty acids. The cycle starts with acetyl-CoA, the activated form of acetate, derived from glycolysis and pyruvate oxidation for carbohydrates and from beta oxidation of fatty acids. The two-carbon acetyl group in acetyl-CoA is transferred to the four-carbon compound of oxaloacetate to form the six-carbon compound of citrate. In a series of reactions two carbons in citrate are oxidized to CO2 and the reaction pathway supplies NADH for use in the oxidative phosphorylation and other metabolic processes. The pathway also supplies important precursor metabolites including 2-oxoglutarate. At the end of the cycle the remaining four-carbon part is transformed back to oxaloacetate. According to the genome sequence data, many organisms seem to lack genes for the full cycle, but contain genes for specific segments.

Modules complete in this genome
Citrate cycle, first carbon oxidation, oxaloacetate => 2-oxoglutarate (M00010)
Pyruvate oxidation, pyruvate => acetyl-CoA (M00307)
